Published model iAF1260: genome-scale metabolic model of Escherichia coli str. K-12 substr. MG1655

The model has 2382 reactions, 1668 metabolites and 1260 genes. Metabolites by compartment: cytosol 951, periplasm 418, extraorganism 299.
The model file names no subsystems; reactions are grouped by the subsystem or pathway that their identifiers have in BiGG, VMH, KEGG or MetaCyc, so a group may be only a fragment of its pathway.

Subsystems (reactions, genes):
- Transport, Inner Membrane: 301, 231
- Exchange and demand reactions: 299, 0
- Transport, Outer Membrane Porin: 248, 7
- Glycerophospholipid metabolism: 227, 22
- Alternate Carbon Metabolism: 180, 159
- Cofactor and Prosthetic Group Biosynthesis: 160, 137
- Cell Envelope Biosynthesis: 134, 53
- Nucleotide Salvage Pathway: 130, 66
- Inorganic Ion Transport and Metabolism: 105, 74
- Lipopolysaccharide Biosynthesis / Recycling: 68, 47
- Oxidative Phosphorylation: 50, 93
- Arginine and proline metabolism: 44, 39
- Murein Recycling: 38, 28
- Transport, Outer Membrane: 37, 20
- Membrane Lipid Metabolism: 32, 15
- Purine and Pyrimidine Biosynthesis: 24, 22
- Tyrosine, Tryptophan, and Phenylalanine Metabolism: 22, 24
- tRNA charging: 22, 24
- Glycolysis / Gluconeogenesis: 22, 32
- Reactions with no subsystem: 19, 19
- Threonine and Lysine Metabolism: 16, 17
- Nitrogen metabolism: 15, 19
- Valine, leucine, and isoleucine metabolism: 15, 16
- Murein Biosynthesis: 15, 9
- Methionine Metabolism: 14, 14
- Glycine and Serine Metabolism: 14, 15
- Citric Acid Cycle: 13, 22
- Cysteine Metabolism: 12, 22
- Histidine metabolism: 10, 9
- Pentose phosphate pathway: 10, 13
- Pyruvate metabolism: 9, 36
- Alanine and Aspartate Metabolism: 9, 10
- Methylglyoxal Metabolism: 8, 8
- Anaplerotic Reactions: 8, 10
- Folate Metabolism: 7, 9
- Glutamate metabolism: 6, 11
- Transport: 5, 4
- Intracellular demand: 5, 0
- Transport, periplasmatic: 4, 2
- Glyoxylate Metabolism: 4, 4
- Alternate Carbon: 2, 1
- Biomass and maintenance functions: 2, 2
- ROS Detoxification: 2, 4
- Respiration: 2, 1
- Glycine, serine, alanine, and threonine metabolism: 2, 2
- Glycine, serine and threonine metabolism: 1, 1
- Alternate Carbon and Nitrogen source, Amines and Polyamines Metabolism: 1, 1
- Sulfite metabolism: 1, 1
- Butanoate metabolism: 1, 2
- Fatty acid oxidation: 1, 1
- Ubiquinone and other terpenoid-quinone biosynthesis: 1, 1
- Propanoate metabolism: 1, 1
- Selenoamino acid metabolism: 1, 1
- Sulfur metabolism: 1, 2
- Cofactor and Prosthetic Group Metabolism: 1, 3
- Nucleotides and nucleic acids: 1, 0

Biomass reaction E. coli biomass objective function (iAF1260) - core - with 59.81 GAM estimate: 0.000223 10-Formyltetrahydrofolate [cytosol] + 0.000223 2-Octaprenyl-6-hydroxyphenol [cytosol] + 0.5137 L-Alanine [cytosol] + 0.000223 S-Adenosyl-L-methionine [cytosol] + 0.2958 L-Arginine [cytosol] + 0.2411 L-Asparagine [cytosol] + 0.2411 L-Aspartate [cytosol] + 59.984 ATP [cytosol] + 0.004737 Calcium [cytosol] + 0.004737 Chloride [cytosol] + 0.000576 Coenzyme A [cytosol] + 0.003158 Co2+ [cytosol] + 0.1335 CTP [cytosol] + 0.003158 Cu2+ [cytosol] + 0.09158 L-Cysteine [cytosol] + 0.02617 dATP [cytosol] + 0.02702 dCTP [cytosol] + 0.02702 dGTP [cytosol] + 0.02617 dTTP [cytosol] + 0.000223 Flavin adenine dinucleotide oxidized [cytosol] + 0.007106 Fe2+ [cytosol] + 0.007106 Fe3+ [cytosol] + 0.2632 L-Glutamine [cytosol] + 0.2632 L-Glutamate [cytosol] + 0.6126 Glycine [cytosol] + 0.2151 GTP [cytosol] + 54.462 H2O [cytosol] + 0.09474 L-Histidine [cytosol] + 0.2905 L-Isoleucine [cytosol] + 0.1776 potassium [cytosol] + 0.01945 KDO(2)-lipid IV(A) [extraorganism] + 0.4505 L-Leucine [cytosol] + 0.3432 L-Lysine [cytosol] + 0.1537 L-Methionine [cytosol] + 0.007895 magnesium [cytosol] + 0.000223 5,10-Methylenetetrahydrofolate [cytosol] + 0.003158 Mn2+ [cytosol] + 0.003158 Molybdate [cytosol] + 0.01389 two disacharide linked murein units, pentapeptide crosslinked tetrapeptide (A2pm->D-ala) (middle of chain) [periplasm] + 0.001831 Nicotinamide adenine dinucleotide [cytosol] + 0.000447 Nicotinamide adenine dinucleotide phosphate [cytosol] + 0.011843 Ammonium [cytosol] + 0.02233 phosphatidylethanolamine (dihexadecanoyl, n-C16:0) [cytosol] + 0.04148 phosphatidylethanolamine (dihexadecanoyl, n-C16:0) [periplasm] + 0.02632 phosphatidylethanolamine (dihexadec-9enoyl, n-C16:1) [cytosol] + 0.04889 phosphatidylethanolamine (dihexadec-9enoyl, n-C16:1) [periplasm] + 0.1759 L-Phenylalanine [cytosol] + 0.000223 Protoheme [cytosol] + 0.2211 L-Proline [cytosol] + 0.000223 Pyridoxal 5'-phosphate [cytosol] + 0.000223 Riboflavin [cytosol] + 0.2158 L-Serine [cytosol] + 0.000223 Siroheme [cytosol] + 0.003948 Sulfate [cytosol] + 0.000223 5,6,7,8-Tetrahydrofolate [cytosol] + 0.000223 Thiamine diphosphate [cytosol] + 0.2537 L-Threonine [cytosol] + 0.05684 L-Tryptophan [cytosol] + 0.1379 L-Tyrosine [cytosol] + 5.5e-05 Undecaprenyl diphosphate [cytosol] + 0.1441 UTP [cytosol] + 0.4232 L-Valine [cytosol] + 0.003158 Zinc [cytosol] => 59.81 ADP [cytosol] + 59.81 H+ [cytosol] + 59.806 Phosphate [cytosol] + 0.7739 Diphosphate [cytosol]